A KEGG organism pathway
Organism: Serratia plymuthica 4Rx13 (Prokaryotes > Bacteria > Enterobacteria > Serratia)
Projected from a reference pathway through KEGG orthologs, so not all of it need apply to this organism.

## Reactions
  L-Leucine <=> 4-Methyl-2-oxopentanoate. L-Leucine + 2-Oxoglutarate <=> 4-Methyl-2-oxopentanoate + L-Glutamate (R01090, EC 2.6.1.42). Catalysed by branched-chain amino acid aminotransferase: ilvE (SOD_c45600).
  Enzyme N6-(dihydrolipoyl)lysine => Enzyme N6-(lipoyl)lysine. Enzyme N6-(dihydrolipoyl)lysine + NAD+ <=> Enzyme N6-(lipoyl)lysine + NADH + H+ (R07618, EC 1.8.1.4). Catalysed by dihydrolipoyl dehydrogenase: lpd1 (SOD_c30780), lpdA (SOD_c39580), lpd (SOD_c45860).
  (S)-Methylmalonyl-CoA <=> (R)-Methylmalonyl-CoA. (R)-Methylmalonyl-CoA <=> (S)-Methylmalonyl-CoA (R02765, EC 5.1.99.1). Catalysed by methylmalonyl-CoA/ethylmalonyl-CoA epimerase: SOD_c23950.
  2-Methylbut-2-enoyl-CoA => (2S,3S)-3-Hydroxy-2-methylbutanoyl-CoA. (2S,3S)-3-Hydroxy-2-methylbutanoyl-CoA <=> 2-Methylbut-2-enoyl-CoA + H2O (R04204, EC 4.2.1.17). Catalysed by enoyl-CoA hydratase: paaF (SOD_c28800); 3-hydroxyacyl-CoA dehydrogenase / enoyl-CoA hydratase / 3-hydroxybutyryl-CoA epimerase: fadJ (SOD_c32920); 3-hydroxyacyl-CoA dehydrogenase / enoyl-CoA hydratase / 3-hydroxybutyryl-CoA epimerase / enoyl-CoA isomerase: fadB (SOD_c02120).
  (2S,3S)-3-Hydroxy-2-methylbutanoyl-CoA <=> 2-Methylacetoacetyl-CoA. (2S,3S)-3-Hydroxy-2-methylbutanoyl-CoA + NAD+ <=> 2-Methylacetoacetyl-CoA + NADH + H+ (R04203, EC 1.1.1.35). Catalysed by 3-hydroxyacyl-CoA dehydrogenase / enoyl-CoA hydratase / 3-hydroxybutyryl-CoA epimerase: fadJ; 3-hydroxyacyl-CoA dehydrogenase / enoyl-CoA hydratase / 3-hydroxybutyryl-CoA epimerase / enoyl-CoA isomerase: fadB.
  2-Methylacetoacetyl-CoA => Propanoyl-CoA + Acetyl-CoA. Propanoyl-CoA + Acetyl-CoA <=> CoA + 2-Methylacetoacetyl-CoA (R00927, EC 2.3.1.16). Catalysed by acetyl-CoA acyltransferase: fadA (SOD_c02110), fadI (SOD_c32930).
  Acetyl-CoA <=> Acetoacetyl-CoA. 2 Acetyl-CoA <=> CoA + Acetoacetyl-CoA (R00238, EC 2.3.1.16). Catalysed by acetyl-CoA acyltransferase: fadA, fadI.
  2-Methylprop-2-enoyl-CoA => (S)-3-Hydroxyisobutyryl-CoA. 2-Methylprop-2-enoyl-CoA + H2O <=> (S)-3-Hydroxyisobutyryl-CoA (R04224, EC 4.2.1.17). Catalysed by enoyl-CoA hydratase: paaF; 3-hydroxyacyl-CoA dehydrogenase / enoyl-CoA hydratase / 3-hydroxybutyryl-CoA epimerase: fadJ; 3-hydroxyacyl-CoA dehydrogenase / enoyl-CoA hydratase / 3-hydroxybutyryl-CoA epimerase / enoyl-CoA isomerase: fadB.
  3-Methylcrotonyl-CoA <=> 3-Hydroxyisovaleryl-CoA. 3-Hydroxyisovaleryl-CoA <=> 3-Methylcrotonyl-CoA + H2O (R04137, EC 4.2.1.17). Catalysed by enoyl-CoA hydratase: paaF; 3-hydroxyacyl-CoA dehydrogenase / enoyl-CoA hydratase / 3-hydroxybutyryl-CoA epimerase: fadJ; 3-hydroxyacyl-CoA dehydrogenase / enoyl-CoA hydratase / 3-hydroxybutyryl-CoA epimerase / enoyl-CoA isomerase: fadB.
  L-Valine <=> 3-Methyl-2-oxobutanoic acid. L-Valine + 2-Oxoglutarate <=> 3-Methyl-2-oxobutanoic acid + L-Glutamate (R01214, EC 2.6.1.42). Catalysed by branched-chain amino acid aminotransferase: ilvE.
  2-Methyl-3-oxopropanoate => Propanoyl-CoA. 2-Methyl-3-oxopropanoate + CoA + NAD+ <=> Propanoyl-CoA + CO2 + NADH + H+ (R00922, EC 1.2.1.27). Catalysed by malonate-semialdehyde dehydrogenase (acetylating) / methylmalonate-semialdehyde dehydrogenase: mmsA (SOD_c04770), iolA2 (SOD_c44610).
  L-Isoleucine <=> (S)-3-Methyl-2-oxopentanoic acid. L-Isoleucine + 2-Oxoglutarate <=> (S)-3-Methyl-2-oxopentanoic acid + L-Glutamate (R02199, EC 2.6.1.42). Catalysed by branched-chain amino acid aminotransferase: ilvE.
  L-3-Aminoisobutanoate <=> (S)-Methylmalonate semialdehyde. L-Alanine + (S)-Methylmalonate semialdehyde <=> Pyruvate + L-3-Aminoisobutanoate (R04187, EC 2.6.1.18). Catalysed by beta-alanine--pyruvate transaminase: SOD_c04780.

This pathway is Valine, leucine and isoleucine degradation - Serratia plymuthica 4Rx13.
KEGG pathway srl00280
Class: Metabolism > Amino acid metabolism
